S1SBMLmodel (Benjamin-Reyes-S/Constraint_Based_Models_statistics-comparison): Gluconeogenesis
Organism: Homo sapiens
3 reactions and 4 genes.

1. G6PPer alpha-D-Glucose 6-phosphate + H2O --> alpha-D-Glucose + Orthophosphate, EC 3.1.3.9, 3.1.3.1, 3.1.3.104, 3.1.3.2, 3.1.3.23, 3.1.3.25, 3.1.3.29, 3.1.3.58
   H2O + D-Glucose 6-phosphate -> Orthophosphate + D-Glucose  (cytosol)
   Genes: G6PC1
   KEGG R01788; MetaNetX MNXR195425 Closed in the default model.

2. FBP beta-D-Fructose 1,6-bisphosphate + H2O --> beta-D-Fructose 6-phosphate + Orthophosphate, EC 3.1.3.11
   H2O + D-Fructose 1,6-bisphosphate -> Orthophosphate + D-Fructose 6-phosphate  (cytosol)
   Genes: FBP1 or FBP2
   Rhea 11064; KEGG R04780; MetaNetX MNXR147046 Closed in the default model.

3. PEPCK GTP + oxaloacetate --> GDP + phosphoenolpyruvate + CO2, EC 4.1.1.32
   Oxaloacetate + GTP -> CO2 + Phosphoenolpyruvate + GDP  (cytosol)
   Genes: PCK1
   Rhea 10389, 10388; KEGG R00431; MetaNetX MNXR102487

Genes: G6PC1, FBP1, FBP2, PCK1